One subsystem of EMBL GEMs Cetobacterium somerae ATCC BAA 474, a genome-scale metabolic model of Cetobacterium somerae ATCC BAA 474: 9 reactions and 11 genes.
The model file names no subsystems; reactions are grouped by the subsystem or pathway that their identifiers have in BiGG, VMH, KEGG or MetaCyc, so a group may be only a fragment of its pathway.

1. Alanyl aminopeptidase (cys-gly), EC 3.4.13.18
   Cys-Gly + H2O → L-Cysteine + Glycine  (cytosol)
   Genes: WP_023049609.1 or WP_023051507.1 or WP_023052377.1

2. Cysteine Desulfhydrase, EC 4.4.1.8
   L-Cysteine + H2O → Hydrogen sulfide + Ammonium + Pyruvate  (cytosol)
   Genes: WP_023050567.1 or WP_023051438.1 or WP_084537629.1

3. Cysteine synthase, EC 2.5.1.65
   O-Acetyl-L-serine + Hydrogen sulfide → Acetate + L-Cysteine + H+  (cytosol)
   Genes: WP_040407704.1

4. Cysteine desulfurase
   L-Cysteine → L-Alanine + Sulfur  (cytosol)
   Genes: WP_023051507.1

5. Sulfate adenyltransferase, EC 2.7.7.4
   ATP + GTP + H2O + Sulfate → Adenosine 5'-phosphosulfate + GDP + Phosphate + Diphosphate  (cytosol)
   Genes: tuf [WP_040406695_1]

6. Adenylyl-sulfate kinase, EC 2.7.1.25
   Adenosine 5'-phosphosulfate + ATP → ADP + H+ + 3'-Phosphoadenylyl sulfate  (cytosol)
   Genes: WP_051364181.1

7. Phosphoadenylyl-sulfate reductase (thioredoxin), EC 1.8.4.8
   3'-Phosphoadenylyl sulfate + Reduced thioredoxin → 2 H+ + Adenosine 3',5'-bisphosphate + Sulfite + Oxidized thioredoxin  (cytosol)
   Genes: trxA [WP_023051537_1]

8. 3',5'-bisphosphate nucleotidase, EC 3.1.3.7
   H2O + Adenosine 3',5'-bisphosphate → AMP + Phosphate  (cytosol)

9. Serine O-acetyltransferase, EC 2.3.1.30
   Acetyl-CoA + L-Serine ⇌ O-Acetyl-L-serine + CoA  (cytosol)
   Genes: WP_023052212.1

Subsystem: Cysteine Metabolism